Amino Acid Metabolism in Clostridium sporosphaeroides DSM 1294 VPI 4527
Subsystem of EMBL GEMs Clostridium sporosphaeroides DSM 1294 VPI 4527, a genome-scale metabolic model of Clostridium sporosphaeroides DSM 1294 VPI 4527. It holds 5 reactions and 6 genes.
The model file names no subsystems; reactions are grouped by the subsystem or pathway that their identifiers have in BiGG, VMH, KEGG or MetaCyc, so a group may be only a fragment of its pathway.

1. L-alanine dehydrogenase (ALAD_L), EC 1.4.1.1
   L-Alanine + H2O + NAD+ -> H+ + NADH + Ammonium + Pyruvate  (cytosol)
   Genes: WP_020073763.1

2. Carboxyspermidine dehydrogenase (CSPMDDH), EC 1.5.1.43
   L-Aspartate 4-semialdehyde + H+ + NADPH + Putrescine -> H2O + NADP+ + Carboxyspermidine  (cytosol)
   Genes: WP_020073379.1

3. Carboxynorspermidine decarboxylase (CSPMDDC), EC 4.1.1.96
   H+ + Carboxyspermidine -> CO2 + Spermidine  (cytosol)
   Genes: WP_020073378.1

4. LL-diaminopimelate aminotransferase (LDAPAT), EC 2.6.1.83
   LL-2,6-Diaminoheptanedioate + 2-Oxoglutarate -> L-Glutamate + H+ + H2O + 2,3,4,5-Tetrahydrodipicolinate  (cytosol)
   Genes: WP_020073909.1

5. Ornithine transacetylase (ORNTAC), EC 2.3.1.35
   N2-Acetyl-L-ornithine + L-Glutamate <-> N-Acetyl-L-glutamate + Ornithine  (cytosol)
   Genes: WP_020071980.1 or WP_020072713.1

Genes: WP_020073763.1, WP_020073378.1, WP_020073379.1, WP_020073909.1, WP_020071980.1, WP_020072713.1